A KEGG organism pathway
Organism: Azospirillum brasilense Sp 7 (Prokaryotes > Bacteria > Alphaproteobacteria > Azospirillum)
Derived from the reference map by orthology, which does not show that the pathway is active here.

Reactions:
* L-4-Hydroxyphenylglycine + L-Arginine + L-Serine => Nocardicin G. 5 ATP + 3 L-4-Hydroxyphenylglycine + L-Arginine + L-Serine + H2O <=> 5 AMP + 5 Diphosphate + Nocardicin G + L-4-Hydroxyphenylglycyl-L-arginine (R10880). Catalysed by MbtH protein: AMK58_23110.
* L-Aspartate => 4-Phospho-L-aspartate. ATP + L-Aspartate <=> ADP + 4-Phospho-L-aspartate (R00480, EC 2.7.2.4). Catalysed by aspartate kinase: AMK58_21045.
* Sulfate => Adenylyl sulfate. ATP + Sulfate <=> Diphosphate + Adenylyl sulfate (R00529, EC 2.7.7.4). Catalysed by bifunctional enzyme CysN/CysC: AMK58_08175, AMK58_29080; sulfate adenylyltransferase subunit 2: AMK58_08180, AMK58_29075.
* Pyruvate + L-Aspartate 4-semialdehyde => (2S,4S)-4-Hydroxy-2,3,4,5-tetrahydrodipicolinate. L-Aspartate 4-semialdehyde + Pyruvate <=> (2S,4S)-4-Hydroxy-2,3,4,5-tetrahydrodipicolinate + H2O (R10147, EC 4.3.3.7). Catalysed by 4-hydroxy-tetrahydrodipicolinate synthase: AMK58_07420, AMK58_15220.
* (2S,4S)-4-Hydroxy-2,3,4,5-tetrahydrodipicolinate => 2,3,4,5-Tetrahydrodipicolinate. 2,3,4,5-Tetrahydrodipicolinate + NAD+ + H2O <=> (2S,4S)-4-Hydroxy-2,3,4,5-tetrahydrodipicolinate + NADH + H+ (R04198, EC 1.17.1.8). Catalysed by 4-hydroxy-tetrahydrodipicolinate reductase: AMK58_00595.
* (2S,4S)-4-Hydroxy-2,3,4,5-tetrahydrodipicolinate => 2,3,4,5-Tetrahydrodipicolinate. 2,3,4,5-Tetrahydrodipicolinate + NADP+ + H2O <=> (2S,4S)-4-Hydroxy-2,3,4,5-tetrahydrodipicolinate + NADPH + H+ (R04199, EC 1.17.1.8). Catalysed by 4-hydroxy-tetrahydrodipicolinate reductase: AMK58_00595.
* (S)-4-Hydroxymandelate => 4-Hydroxyphenylglyoxylate. (S)-4-Hydroxymandelate + Oxygen <=> 4-Hydroxyphenylglyoxylate + Hydrogen peroxide (R06633, EC 1.1.3.46). Catalysed by 4-hydroxymandelate oxidase: AMK58_20855.

Other genes on the map:
* AMK58_02660: aspartate-semialdehyde dehydrogenase [K00133; EC 1.2.1.11]
* AMK58_17295: aspartate-semialdehyde dehydrogenase [K00133; EC 1.2.1.11]

The pathway described above: Monobactam biosynthesis - Azospirillum brasilense Sp 7
KEGG pathway abf00261
Class: Metabolism > Biosynthesis of other secondary metabolites
